One subsystem of AGORA2 Veillonella sp oral taxon 158 str F0412, a genome-scale metabolic model of Veillonella sp oral taxon 158 str F0412, version 2.01: 25 reactions and 17 genes.

1. Cobinamide adenyltransferase, EC 2.5.1.17
   ATP + Cobinamide + H+ <=> Adenosyl cobinamide + triphosphate(5-)  (cytosol)
   Genes: Veillonella_sp_oral_taxon_158_str_F0412__.RAST.CDS.1197 or Veillonella_sp_oral_taxon_158_str_F0412__.RAST.CDS.1055

2. Adenosyl cobinamide kinase, EC 2.7.1.156
   Adenosyl cobinamide + ATP => Adenosyl cobinamide phosphate + ADP + H+  (cytosol)
   Genes: Veillonella_sp_oral_taxon_158_str_F0412__.RAST.CDS.136

3. Adenosyl cobinamide phosphate guanyltransferase, EC 2.7.1.156
   Adenosyl cobinamide phosphate + GTP + H+ => Adenosine-GDP-cobinamide + Diphosphate  (cytosol)
   Genes: Veillonella_sp_oral_taxon_158_str_F0412__.RAST.CDS.136

4. Adenosylcobalamin 5-phosphate synthase, EC 3.1.3.73
   Adenosine-GDP-cobinamide + N1-(alpha-D-ribosyl)-5,6-dimethylbenzimidazole => Adenosylcobalamin + GMP + H+  (cytosol)
   Genes: Veillonella_sp_oral_taxon_158_str_F0412__.RAST.CDS.141

5. Adenosyl cobinamide kinase (GTP), EC 2.7.1.156
   Adenosyl cobinamide + GTP => Adenosyl cobinamide phosphate + GDP + H+  (cytosol)
   Genes: Veillonella_sp_oral_taxon_158_str_F0412__.RAST.CDS.136

6. precorrin-8X methylmutase, EC 5.4.1.2
   cobalt-precorrin 8 <=> Cobyrinate  (cytosol)
   Genes: Veillonella_sp_oral_taxon_158_str_F0412__.RAST.CDS.1067

7. Oxygen Independent coproporphyrinogen-III oxidase, EC 1.3.99.22
   2 S-Adenosyl-L-methionine + Coproporphyrinogen III => 2 CO2 + 2 5-Deoxyadenosine + 2 L-methionine + Protoporphyrinogen IX  (cytosol)

8. cob(I)yrinic acid a,c-diamide adenosyltransferase, EC 2.5.1.17
   ATP + Cob(I)yrinate a,c diamide + H+ => Adenosyl cobyrinate diamide + triphosphate(5-)  (cytosol)
   Genes: Veillonella_sp_oral_taxon_158_str_F0412__.RAST.CDS.1055 or Veillonella_sp_oral_taxon_158_str_F0412__.RAST.CDS.1197

9. adenosylcobyric acid synthase (glutamine-hydrolysing), EC 6.3.5.10
   Adenosyl cobyrinate diamide + 4 ATP + 4 L-glutamine + 4 H2O => adenosyl-cobyric acid + 4 ADP + 4 L-glutamate + 4 H+ + 4 phosphate  (cytosol)
   Genes: Veillonella_sp_oral_taxon_158_str_F0412__.RAST.CDS.138 or Veillonella_sp_oral_taxon_158_str_F0412__.RAST.CDS.137

10. adenosylcobinamide-phosphate synthase, EC 6.3.1.10
   adenosyl-cobyric acid + 1-Aminopropan-2-ol + ATP => Adenosyl cobinamide + ADP + H+ + phosphate  (cytosol)
   Genes: Veillonella_sp_oral_taxon_158_str_F0412__.RAST.CDS.140 or Veillonella_sp_oral_taxon_158_str_F0412__.RAST.CDS.139

11. adenosylcobinamide-phosphate synthase, EC 6.3.1.10
   adenosyl-cobyric acid + D-1-Aminopropan-2-ol O-phosphate + ATP => Adenosyl cobinamide phosphate + ADP + H+ + phosphate  (cytosol)
   Genes: Veillonella_sp_oral_taxon_158_str_F0412__.RAST.CDS.139 or Veillonella_sp_oral_taxon_158_str_F0412__.RAST.CDS.140

12. precorrin-3B C17-methyltransferase, EC 2.1.1.131
   S-Adenosyl-L-methionine + Precorrin 3B => S-Adenosyl-L-homocysteine + 3 H+ + Precorrin 4  (cytosol)
   Genes: Veillonella_sp_oral_taxon_158_str_F0412__.RAST.CDS.1069

13. S adenosyl L methionine precorrin 1 C methyltransferase
   S-Adenosyl-L-methionine + Precorrin 1 <=> S-Adenosyl-L-homocysteine + dihydrosirohydrochlorin  (cytosol)
   Genes: Veillonella_sp_oral_taxon_158_str_F0412__.RAST.CDS.1765

14. S adenosyl L methionine uroporphyrinogen III C methyltransferase
   S-Adenosyl-L-methionine + Uroporphyrinogen III <=> S-Adenosyl-L-homocysteine + H+ + Precorrin 1  (cytosol)
   Genes: Veillonella_sp_oral_taxon_158_str_F0412__.RAST.CDS.1765

15. precorrin-2 C20-methyltransferase, EC 2.1.1.130
   S-Adenosyl-L-methionine + dihydrosirohydrochlorin => S-Adenosyl-L-homocysteine + H+ + Precorrin 3 A  (cytosol)
   Genes: Veillonella_sp_oral_taxon_158_str_F0412__.RAST.CDS.1057

16. sirohydrochlorin dehydrogenase (NAD), EC 1.3.1.76, 2.1.1.107
   dihydrosirohydrochlorin + NAD+ => H+ + NADH + sirohydrochlorin  (cytosol)

17. sirohydrochlorin cobaltochelatase, irreversible, EC 4.99.1.3
   Co2+ + sirohydrochlorin => cobalt-precorrin 2 + H+  (cytosol)
   Genes: Veillonella_sp_oral_taxon_158_str_F0412__.RAST.CDS.1058 or Veillonella_sp_oral_taxon_158_str_F0412__.RAST.CDS.1063 or Veillonella_sp_oral_taxon_158_str_F0412__.RAST.CDS.1059

18. precorrin-2 C20-methyltransferase, EC 2.1.1.130
   S-Adenosyl-L-methionine + cobalt-precorrin 2 => S-Adenosyl-L-homocysteine + cobalt-precorrin 3 + H+  (cytosol)
   Genes: Veillonella_sp_oral_taxon_158_str_F0412__.RAST.CDS.1057

19. precorrin-3B C17-methyltransferase, EC 2.1.1.131
   S-Adenosyl-L-methionine + cobalt-precorrin 3 => S-Adenosyl-L-homocysteine + cobalt-precorrin 4  (cytosol)
   Genes: Veillonella_sp_oral_taxon_158_str_F0412__.RAST.CDS.1069

20. precorrin-4 C11-methyltransferase, EC 2.1.1.133
   S-Adenosyl-L-methionine + cobalt-precorrin 4 => S-Adenosyl-L-homocysteine + cobalt-precorrin 5 + H+  (cytosol)
   Genes: Veillonella_sp_oral_taxon_158_str_F0412__.RAST.CDS.1071

21. sirohydrochlorin ferrochelatase, EC 2.1.1.107, 1.3.1.76, 4.99.1.4
   Fe2+ + sirohydrochlorin => 3 H+ + Siroheme  (cytosol)
   Genes: Veillonella_sp_oral_taxon_158_str_F0412__.RAST.CDS.1063 or Veillonella_sp_oral_taxon_158_str_F0412__.RAST.CDS.1058

22. precorrin-4 C11-methyltransferase, EC 2.1.1.133
   S-Adenosyl-L-methionine + Precorrin 4 => S-Adenosyl-L-homocysteine + H+ + Precorrin 5  (cytosol)
   Genes: Veillonella_sp_oral_taxon_158_str_F0412__.RAST.CDS.1071

23. precorrin-8X methylmutase, EC 5.4.1.2
   H+ + Precorrin 8 => Hydrogenobyrinate  (cytosol)
   Genes: Veillonella_sp_oral_taxon_158_str_F0412__.RAST.CDS.1067

24. alpha-ribazole 5-phosphate phosphatase, EC 3.1.3.-
   N1-(5-Phospho-alpha-D-ribosyl)-5,6-dimethylbenzimidazole + H2O => phosphate + N1-(alpha-D-ribosyl)-5,6-dimethylbenzimidazole  (cytosol)

25. threonine-phosphate decarboxylase, EC 4.1.1.81
   H+ + L-Threonine O-3-phosphate => D-1-Aminopropan-2-ol O-phosphate + CO2  (cytosol)
   Genes: Veillonella_sp_oral_taxon_158_str_F0412__.RAST.CDS.144

Genes: Veillonella_sp_oral_taxon_158_str_F0412__.RAST.CDS.136, Veillonella_sp_oral_taxon_158_str_F0412__.RAST.CDS.140, Veillonella_sp_oral_taxon_158_str_F0412__.RAST.CDS.139, Veillonella_sp_oral_taxon_158_str_F0412__.RAST.CDS.138, Veillonella_sp_oral_taxon_158_str_F0412__.RAST.CDS.137, Veillonella_sp_oral_taxon_158_str_F0412__.RAST.CDS.141, Veillonella_sp_oral_taxon_158_str_F0412__.RAST.CDS.1197, Veillonella_sp_oral_taxon_158_str_F0412__.RAST.CDS.1055, Veillonella_sp_oral_taxon_158_str_F0412__.RAST.CDS.1057, Veillonella_sp_oral_taxon_158_str_F0412__.RAST.CDS.1069, Veillonella_sp_oral_taxon_158_str_F0412__.RAST.CDS.1071, Veillonella_sp_oral_taxon_158_str_F0412__.RAST.CDS.1067, Veillonella_sp_oral_taxon_158_str_F0412__.RAST.CDS.1765, Veillonella_sp_oral_taxon_158_str_F0412__.RAST.CDS.1058, Veillonella_sp_oral_taxon_158_str_F0412__.RAST.CDS.1063, Veillonella_sp_oral_taxon_158_str_F0412__.RAST.CDS.1059, Veillonella_sp_oral_taxon_158_str_F0412__.RAST.CDS.144

Subsystem: Vitamin B12 metabolism